pyrimidine deoxyribonucleotides de novo biosynthesis III in an organism or community that the file does not name
Subsystem of SRR22360833_bin.1 (ParkinsonLab/Chicken_microbiome), a genome-scale metabolic model of an organism or community that the file does not name. It holds 15 reactions and 1 gene.

1. NAD+ phosphohydrolase, EC 3.6.1.23, 3.6.1.9, 3.6.1.19
   H2O + NAD => AMP + 2 H+ + Nicotinamide ribonucleotide  (cytosol)
   Genes: k141_54524_5063_6469

2. FAD nucleotidohydrolase, EC 3.6.1.23, 3.6.1.9, 3.6.1.19
   H2O + FAD => AMP + 2 H+ + FMN  (cytosol)
   Genes: k141_54524_5063_6469

3. UDP-glucose glucophosphohydrolase, EC 3.6.1.23, 3.6.1.9, 3.6.1.19
   H2O + UDP-glucose => 2 H+ + UMP + Glucose-1-phosphate  (cytosol)
   Genes: k141_54524_5063_6469

4. GTP diphosphohydrolase (diphosphate-forming), EC 3.6.1.23, 3.6.1.9, 3.6.1.19
   H2O + GTP => 2 H+ + PPi + GMP  (cytosol)
   Genes: k141_54524_5063_6469

5. 3'-phosphoadenylyl-sulfate sulfohydrolase, EC 3.6.1.23, 3.6.1.9, 3.6.1.19
   H2O + 3-phosphoadenylylsulfate => 2 H+ + Adenosine 3-5-bisphosphate + Sulfate  (cytosol)
   Genes: k141_54524_5063_6469

6. Uridine triphosphate pyrophosphohydrolase, EC 3.6.1.23, 3.6.1.9, 3.6.1.19
   H2O + UTP => 2 H+ + PPi + UMP  (cytosol)
   Genes: k141_54524_5063_6469

7. Inosine 5'-triphosphate pyrophosphohydrolase, EC 3.6.1.23, 3.6.1.9, 3.6.1.19
   H2O + ITP => 2 H+ + PPi + IMP  (cytosol)
   Genes: k141_54524_5063_6469

8. 2'-Deoxyguanosine 5'-triphosphate diphosphohydrolase, EC 3.6.1.23, 3.6.1.9, 3.6.1.19
   H2O + dGTP => 2 H+ + PPi + dGMP  (cytosol)
   Genes: k141_54524_5063_6469

9. dUTP nucleotidohydrolase, EC 3.6.1.23, 3.6.1.9, 3.6.1.19
   H2O + dUTP => 2 H+ + PPi + dUMP  (cytosol)
   Genes: k141_54524_5063_6469

10. XTP pyrophosphohydrolase, EC 3.6.1.23, 3.6.1.9, 3.6.1.19
   H2O + XTP => 2 H+ + PPi + XMP  (cytosol)
   Genes: k141_54524_5063_6469

11. Deamino-NAD+ nucleotidohydrolase, EC 3.6.1.23, 3.6.1.9, 3.6.1.19
   H2O + Deamido-NAD => AMP + 2 H+ + Nicotinate ribonucleotide  (cytosol)
   Genes: k141_54524_5063_6469

12. Dephospho-CoA nucleotidohydrolase, EC 3.6.1.23, 3.6.1.9, 3.6.1.19
   H2O + Dephospho-CoA => AMP + 2 H+ + Phosphopantetheine  (cytosol)
   Genes: k141_54524_5063_6469

13. 2'-Deoxyinosine-5'-triphosphate pyrophosphohydrolase, EC 3.6.1.23, 3.6.1.9, 3.6.1.19
   H2O + dITP => 2 H+ + PPi + dIMP  (cytosol)
   Genes: k141_54524_5063_6469

14. Dinucleotide nucleotidohydrolase, EC 3.6.1.23, 3.6.1.9, 3.6.1.19
   H2O + Dinucleotide => 2 Mononucleotide  (cytosol)
   Genes: k141_54524_5063_6469

15. inosine triphosphate pyrophosphatase, EC 3.6.1.23, 3.6.1.9, 3.6.1.19
   H2O + 6-Thioinosine-5'-triphosphate => H+ + PPi + 6-Thioinosine 5'-monophosphate  (cytosol)
   Genes: k141_54524_5063_6469